PHAs Metabolism in an organism or community that the file does not name
Subsystem of SRR9220787.asm1 (Gibbons-Lab/2021_microbiome_course_data), a genome-scale metabolic model of an organism or community that the file does not name. It holds 96 reactions and 4 genes.
The model file names no subsystems; reactions are grouped by the subsystem or pathway that their identifiers have in BiGG, VMH, KEGG or MetaCyc, so a group may be only a fragment of its pathway.

- (R)-3-Hydroxyoctanoyl-[acyl-carrier protein] + CoA <=> Acyl carrier protein + (R)-Hydroxyoctanoyl-CoA in the cytosol. 3 Hydroxyacyl ACPCoA Transacylase, no gene assigned.
- (R)-Hydroxyoctanoyl-CoA <=> H2O + Trans-Oct-2-enoyl-CoA in the cytosol. 3 hydroxyacyl Coa dehydratase   3R  3 hydroxyoctanoyl CoA, encoded by k141_7_1.
- (R)-Hydroxyoctanoyl-CoA + H2O => 3 hydroxyoctanoic acid + CoA + H+ in the cytosol. R hydroxy acyl CoA thioesterase  C80, encoded by k141_170_47.
- 3 hydroxyoctanoic acid + ATP + CoA => (R)-Hydroxyoctanoyl-CoA + AMP + Diphosphate in the cytosol. R 3 Hydroxyacid Acyl CoA Synthetase  C80, encoded by k141_163_96.
- 3-Oxooctanoyl-CoA + H+ + NADPH <=> (R)-Hydroxyoctanoyl-CoA + NADP+ in the cytosol. 3R  3 Hydroxyacyl CoANADP oxidoreductase (EC 1.1.1.36), encoded by k141_9_60.
- ATP + (R)-3-Hydroxybutanoate + CoA => (R)-3-Hydroxybutyryl-CoA + AMP + Diphosphate in the cytosol. R 3 Hydroxyacid Acyl CoA Synthetase  C40, encoded by k141_163_96.
- 3 Hydroxy 4 acetylthiobutanyl CoA + H2O => 3 Hydroxy 4 acetylthiobutanoic acid + CoA + H+ in the cytosol. 3 Hydroxy 4 Acetylthiobutanoyl CoA Hydrolase, encoded by k141_170_47.
- 3-Oxodecanoyl-CoA + H+ + NADPH <=> (R)-Hydroxydecanoyl-CoA + NADP+ in the cytosol. 3R  3 Hydroxyacyl CoANADP oxidoreductase (EC 1.1.1.36), encoded by k141_9_60.
- (R)-Hydroxydecanoyl-CoA <=> Trans-Dec-2-enoyl-CoA + H2O in the cytosol. 3 hydroxyacyl Coa dehydratase   3R  3 hydroxydecanoyl CoA, encoded by k141_7_1.
- (R)-Hydroxydecanoyl-CoA + H2O => 3 hydroxydecanoic acid + CoA + H+ in the cytosol. R hydroxy acyl CoA thioesterase  C100, encoded by k141_170_47.
- 3 hydroxydecanoic acid + ATP + CoA => (R)-Hydroxydecanoyl-CoA + AMP + Diphosphate in the cytosol. R 3 Hydroxyacid Acyl CoA Synthetase  C100, encoded by k141_163_96.
- 3 oxo 4Z decenoyl CoA + H+ + NADPH <=> 3 Hydroxy 4Z decenoyl CoA + NADP+ in the cytosol. 3R  3 Hydroxyacyl CoANADP oxidoreductase, encoded by k141_9_60.
- 3 Hydroxy 4Z decenoyl CoA <=> 2 trans 4 cis decadienoyl CoA + H2O in the cytosol. 3 hydroxyacyl Coa dehydratase   R  3 hydroxy  4Z  decenyl CoA, encoded by k141_7_1.
- 3 Hydroxy 4Z decenoyl CoA + H2O => 3 Hydroxy 4Z decenic acid + CoA + H+ in the cytosol. R hydroxy phenyl acyl CoA thioesterase  C101, encoded by k141_170_47.
- 3 Hydroxy 4Z decenic acid + ATP + CoA => 3 Hydroxy 4Z decenoyl CoA + AMP + Diphosphate in the cytosol. R 3 Hydroxyacid Acyl CoA Synthetase  C101, encoded by k141_163_96.
- 3-Oxododecanoyl-CoA + H+ + NADPH <=> (R)-3-Hydroxydodecanoyl-CoA + NADP+ in the cytosol. R  Hydroxyacyl CoANADP oxidoreductase, encoded by k141_9_60.
- (R)-3-Hydroxydodecanoyl-CoA <=> Trans-Dodec-2-enoyl-CoA + H2O in the cytosol. 3 hydroxyacyl Coa dehydratase   3R  3 hydroxydodecanoyl CoA, encoded by k141_7_1.
- (R)-3-Hydroxydodecanoyl-CoA + H2O => 3 Hydroxydodecanoic acid + CoA + H+ in the cytosol. R hydroxy acyl CoA thioesterase  C120, encoded by k141_170_47.
- 3 Hydroxydodecanoic acid + ATP + CoA => (R)-3-Hydroxydodecanoyl-CoA + AMP + Diphosphate in the cytosol. R 3 Hydroxyacid Acyl CoA Synthetase  C120, encoded by k141_163_96.
- 3 oxo 5Z dodedecenyl CoA + H+ + NADPH <=> (R)-Hydroxydodecanoyl-5-en-CoA + NADP+ in the cytosol. R  Hydroxyacyl CoANADP oxidoreductase, encoded by k141_9_60.
- (R)-Hydroxydodecanoyl-5-en-CoA <=> Trans cis dodedeca 2 5 dienoyl CoA + H2O in the cytosol. 3 hydroxyacyl Coa dehydratase   3R  3 hydroxy  5Z  dodedecenyl CoA, encoded by k141_7_1.
- (R)-Hydroxydodecanoyl-5-en-CoA + H2O => 3 Hydroxydodecanoic 5 en acid + CoA + H+ in the cytosol. R hydroxy acyl CoA thioesterase  C121, encoded by k141_170_47.
- 3 Hydroxydodecanoic 5 en acid + ATP + CoA => (R)-Hydroxydodecanoyl-5-en-CoA + AMP + Diphosphate in the cytosol. R 3 Hydroxyacid Acyl CoA Synthetase  C121, encoded by k141_163_96.
- 3 oxo 6Z dodedecenyl CoA + H+ + NADPH <=> 3 hydroxy 6Z dodedecenyl CoA + NADP+ in the cytosol. R  Hydroxyacyl CoANADP oxidoreductase, encoded by k141_9_60.
- 3 hydroxy 6Z dodedecenyl CoA <=> Trans cis dodedec 2 6 dienoyl CoA + H2O in the cytosol. 3 hydroxyacyl Coa dehydratase   R  3 hydroxy  6Z  dodedecenyl CoA, encoded by k141_7_1.
- 3 hydroxy 6Z dodedecenyl CoA + H2O => 3 Hydroxydodecanoic 6 en acid + CoA + H+ in the cytosol. R hydroxy acyl CoA thioesterase  C121d6, encoded by k141_170_47.
- 3 Hydroxydodecanoic 6 en acid + ATP + CoA => 3 hydroxy 6Z dodedecenyl CoA + AMP + Diphosphate in the cytosol. R 3 Hydroxyacid Acyl CoA Synthetase  C121d6, encoded by k141_163_96.
- 3-Oxotetradecanoyl-CoA + H+ + NADPH <=> (R)-3-hydroxytetradecanoyl-coa + NADP+ in the cytosol. 3R  3 Hydroxyacyl CoANADP oxidoreductase (EC 1.1.1.36), encoded by k141_9_60.
- (R)-3-hydroxytetradecanoyl-coa <=> H2O + Trans-Tetradec-2-enoyl-CoA in the cytosol. 3 hydroxyacyl Coa dehydratase   3R  3 hydroxytetradecanoyl CoA, encoded by k141_7_1.
- (R)-3-hydroxytetradecanoyl-coa + H2O => 3 Hydroxytetradecanoic acid + CoA + H+ in the cytosol. R hydroxy acyl CoA thioesterase  C140, encoded by k141_170_47.
- 3 Hydroxytetradecanoic acid + ATP + CoA => (R)-3-hydroxytetradecanoyl-coa + AMP + Diphosphate in the cytosol. R 3 Hydroxyacid Acyl CoA Synthetase  C140, encoded by k141_163_96.
- 3 oxo 5Z tetradecenyl CoA + H+ + NADPH <=> 3 hydroxy 5Z tetradecenyl CoA + NADP+ in the cytosol. R  Hydroxyacyl CoANADP oxidoreductase, encoded by k141_9_60.
- 3 hydroxy 5Z tetradecenyl CoA <=> H2O + Trans cis tetradeca 2 5 dienoyl CoA in the cytosol. 3 hydroxyacyl Coa dehydratase   3R  3 hydroxy  5Z  tetradecenyl CoA, encoded by k141_7_1.
- 3 hydroxy 5Z tetradecenyl CoA + H2O => 3 hydroxy 5Z tetradecenic acid + CoA + H+ in the cytosol. R hydroxy acyl CoA thioesterase  C141, encoded by k141_170_47.
- 3 hydroxy 5Z tetradecenic acid + ATP + CoA => 3 hydroxy 5Z tetradecenyl CoA + AMP + Diphosphate in the cytosol. R 3 Hydroxyacid Acyl CoA Synthetase  C141, encoded by k141_163_96.
- 3 oxo 7Z tetradecenyl CoA + H+ + NADPH <=> (R)-3-hydroxy-cis-myristol-7-eoyl-CoA + NADP+ in the cytosol. R  Hydroxyacyl CoANADP oxidoreductase, encoded by k141_9_60.
- (R)-3-hydroxy-cis-myristol-7-eoyl-CoA <=> H2O + Trans cis tetradeca 2 7 dienoyl CoA in the cytosol. 3 hydroxyacyl Coa dehydratase   3R  3 hydroxy  7Z  tetradecenyl CoA, encoded by k141_7_1.
- (R)-3-hydroxy-cis-myristol-7-eoyl-CoA + H2O => 3 hydroxy cis myristol 7 en + CoA + H+ in the cytosol. R hydroxy acyl CoA thioesterase  C141, encoded by k141_170_47.
- 3 hydroxy cis myristol 7 en + ATP + CoA => (R)-3-hydroxy-cis-myristol-7-eoyl-CoA + AMP + Diphosphate in the cytosol. R 3 Hydroxyacid Acyl CoA Synthetase  C141, encoded by k141_163_96.
- 3 oxo 5Z 8Z tetradec dienyl CoA + H+ + NADPH <=> 3 hydroxy 5Z 8Z tetradecedienyl CoA + NADP+ in the cytosol. R  Hydroxyacyl CoANADP oxidoreductase, encoded by k141_9_60.
- 3 hydroxy 5Z 8Z tetradecedienyl CoA <=> H2O + Trans cis cis tetradec 2 5 8 trienoyl CoA in the cytosol. 3 hydroxyacyl Coa dehydratase   3R  3 hydroxy 5Z 8Z  tetradecedienyl CoA, encoded by k141_7_1.
- 3 hydroxy 5Z 8Z tetradecedienyl CoA + H2O => 3 hydroxy 5Z 8Z tetradecedienic acid + CoA + H+ in the cytosol. R hydroxy acyl CoA thioesterase  C142, encoded by k141_170_47.
- 3 hydroxy 5Z 8Z tetradecedienic acid + ATP + CoA => 3 hydroxy 5Z 8Z tetradecedienyl CoA + AMP + Diphosphate in the cytosol. R 3 Hydroxyacid Acyl CoA Synthetase  C142, encoded by k141_163_96.
- 3-Oxohexanoyl-CoA + H+ + NADPH <=> (R)-Hydroxyhexanoyl-CoA + NADP+ in the cytosol. 3R  3 Hydroxyacyl CoANADP oxidoreductase (EC 1.1.1.36), encoded by k141_9_60.
- (R)-Hydroxyhexanoyl-CoA <=> H2O + Trans-Hex-2-enoyl-CoA in the cytosol. 3 hydroxyacyl Coa dehydratase   3R  3 hydroxyhexanoyl CoA, encoded by k141_7_1.
- (R)-Hydroxyhexanoyl-CoA + H2O => 3 hydroxyhexanoic acid + CoA + H+ in the cytosol. R hydroxy acyl CoA thioesterase  C60, encoded by k141_170_47.
- 3 hydroxyhexanoic acid + ATP + CoA => (R)-Hydroxyhexanoyl-CoA + AMP + Diphosphate in the cytosol. R 3 Hydroxyacid Acyl CoA Synthetase  C60, encoded by k141_163_96.
- 3 oxoheptanoyl CoA + H+ + NADPH <=> 3 Hydroxyheptanoyl CoA + NADP+ in the cytosol. 3R  3 Hydroxyacyl CoANADP oxidoreductase, encoded by k141_9_60.
- 3 Hydroxyheptanoyl CoA <=> H2O + Hep 2 enoyl CoA in the cytosol. 3 hydroxyacyl Coa dehydratase   3R  3 hydroxyheptanoyl CoA, encoded by k141_7_1.
- 3 Hydroxyheptanoyl CoA + H2O => 3 hydroxyheptanoic acid + CoA + H+ in the cytosol. R hydroxy acyl CoA thioesterase  C70, encoded by k141_170_47.
- 3 hydroxyheptanoic acid + ATP + CoA => 3 Hydroxyheptanoyl CoA + AMP + Diphosphate in the cytosol. R 3 Hydroxyacid Acyl CoA Synthetase  C70, encoded by k141_163_96.
- 3 Oxononanoyl CoA + H+ + NADPH <=> 3 Hydroxynonanoyl CoA + NADP+ in the cytosol. 3R  3 Hydroxyacyl CoANADP oxidoreductase, encoded by k141_9_60.
- 3 Hydroxynonanoyl CoA <=> H2O + Nona 2 enoyl CoA in the cytosol. 3 hydroxyacyl Coa dehydratase   3R  3 hydroxynonanoyl CoA, encoded by k141_7_1.
- 3 Hydroxynonanoyl CoA + H2O => 3 hydroxynonanoic acid + CoA + H+ in the cytosol. R hydroxy acyl CoA thioesterase  C90, encoded by k141_170_47.
- 3 hydroxynonanoic acid + ATP + CoA => 3 Hydroxynonanoyl CoA + AMP + Diphosphate in the cytosol. R 3 Hydroxyacid Acyl CoA Synthetase  C90, encoded by k141_163_96.
- 3 Oxophenyldecanoyl CoA + H+ + NADPH <=> 3 Hydroxyphenyldecanoyl CoA + NADP+ in the cytosol. R  Hydroxyacyl CoANADP oxidoreductase, encoded by k141_9_60.
- 3 Hydroxyphenyldecanoyl CoA <=> H2O + Phenyl deca 2 enoyl CoA in the cytosol. 3 hydroxyacyl Coa dehydratase   3R  3 hydroxyphenyldecanoyl CoA, encoded by k141_7_1.
- 3 Hydroxyphenyldecanoyl CoA + H2O => 3 Hydroxy 10 phenyldecanoic acid + CoA + H+ in the cytosol. R hydroxy phenyl acyl CoA thioesterase  Phenyl C100, encoded by k141_170_47.
- 3 Hydroxy 10 phenyldecanoic acid + ATP + CoA => 3 Hydroxyphenyldecanoyl CoA + AMP + Diphosphate in the cytosol. R 3 Hydroxyacid Acyl CoA Synthetase  Phenyl C100, encoded by k141_163_96.
- 3 Oxophenylbutanoyl CoA + H+ + NADPH <=> 3 Hydroxyphenylbutanoyl CoA + NADP+ in the cytosol. R  Hydroxyacyl CoANADP oxidoreductase, encoded by k141_9_60.
- 3 Hydroxyphenylbutanoyl CoA <=> H2O + 4 Phenyl but 2 enoyl CoA in the cytosol. 3 hydroxyacyl Coa dehydratase   3R  3 hydroxyphenylbutanoyl CoA, encoded by k141_7_1.
- 3 Hydroxyphenylbutanoyl CoA + H2O => 3 Hydroxyphenylbutanoic acid + CoA + H+ in the cytosol. R hydroxy phenyl acyl CoA thioesterase  Phenyl C40, encoded by k141_170_47.
- 3 Hydroxyphenylbutanoic acid + ATP + CoA => 3 Hydroxyphenylbutanoyl CoA + AMP + Diphosphate in the cytosol. R 3 Hydroxyacid Acyl CoA Synthetase  Phenyl C40, encoded by k141_163_96.
- 3 Oxophenylpentanoyl CoA + H+ + NADPH <=> 3 Hydroxyphenylpentanoyl CoA + NADP+ in the cytosol. R  Hydroxyacyl CoANADP oxidoreductase, encoded by k141_9_60.
- 3 Hydroxyphenylpentanoyl CoA <=> H2O + Phenyl pent 2 enoyl CoA in the cytosol. 3 hydroxyacyl Coa dehydratase   3R  3 hydroxyphenylpentanoyl CoA, encoded by k141_7_1.
- 3 Hydroxyphenylpentanoyl CoA + H2O => 3 Hydroxy 5 phenylpentanoic acic + CoA + H+ in the cytosol. R hydroxy phenyl acyl CoA thioesterase  Phenyl C50, encoded by k141_170_47.
- 3 Hydroxy 5 phenylpentanoic acic + ATP + CoA => 3 Hydroxyphenylpentanoyl CoA + AMP + Diphosphate in the cytosol. R 3 Hydroxyacid Acyl CoA Synthetase  Phenyl C50, encoded by k141_163_96.
- 3 Oxophenylhexanoyl CoA + H+ + NADPH <=> 3 Hydroxyphenylhexanoyl CoA + NADP+ in the cytosol. R  Hydroxyacyl CoANADP oxidoreductase, encoded by k141_9_60.
- 3 Hydroxyphenylhexanoyl CoA <=> H2O + Phenyl hexa 2 enoyl CoA in the cytosol. 3 hydroxyacyl Coa dehydratase   3R  3 hydroxyphenylhexanoyl CoA, encoded by k141_7_1.
- 3 Hydroxyphenylhexanoyl CoA + H2O => 3 Hydroxy 6 phenylhexanoic acid + CoA + H+ in the cytosol. R hydroxy phenyl acyl CoA thioesterase  Phenyl C60, encoded by k141_170_47.
- 3 Hydroxy 6 phenylhexanoic acid + ATP + CoA => 3 Hydroxyphenylhexanoyl CoA + AMP + Diphosphate in the cytosol. R 3 Hydroxyacid Acyl CoA Synthetase  Phenyl C60, encoded by k141_163_96.
- 3 Oxophenylheptanoyl CoA + H+ + NADPH <=> 3 Hydroxyphenylheptanoyl CoA + NADP+ in the cytosol. R  Hydroxyacyl CoANADP oxidoreductase, encoded by k141_9_60.
- 3 Hydroxyphenylheptanoyl CoA <=> H2O + Phenyl hepta 2 enoyl CoA in the cytosol. 3 hydroxyacyl Coa dehydratase   3R  3 hydroxyphenylheptanoyl CoA, encoded by k141_7_1.
- 3 Hydroxyphenylheptanoyl CoA + H2O => 3 Hydroxy 7 phenylheptanoic acid + CoA + H+ in the cytosol. R hydroxy phenyl acyl CoA thioesterase  Phenyl C70, encoded by k141_170_47.
- 3 Hydroxy 7 phenylheptanoic acid + ATP + CoA => 3 Hydroxyphenylheptanoyl CoA + AMP + Diphosphate in the cytosol. R 3 Hydroxyacid Acyl CoA Synthetase  Phenyl C70, encoded by k141_163_96.
- 3 Oxophenyloctanoyl CoA + H+ + NADPH <=> 3 Hydroxyphenyloctanoyl CoA + NADP+ in the cytosol. R  Hydroxyacyl CoANADP oxidoreductase, encoded by k141_9_60.
- 3 Hydroxyphenyloctanoyl CoA <=> H2O + Phenyl octa 2 enoyl CoA in the cytosol. 3 hydroxyacyl Coa dehydratase   3R  3 hydroxyphenyloctanoyl CoA, encoded by k141_7_1.
- 3 Hydroxyphenyloctanoyl CoA + H2O => 3 Hydroxy 8 phenyloctanoic acid + CoA + H+ in the cytosol. R hydroxy phenyl acyl CoA thioesterase  Phenyl C80, encoded by k141_170_47.
- 3 Hydroxy 8 phenyloctanoic acid + ATP + CoA => 3 Hydroxyphenyloctanoyl CoA + AMP + Diphosphate in the cytosol. R 3 Hydroxyacid Acyl CoA Synthetase  Phenyl C80, encoded by k141_163_96.
- 3 Oxophenylnonanoyl CoA + H+ + NADPH <=> 3 Hydroxyphenylnonanoyl CoA + NADP+ in the cytosol. R  Hydroxyacyl CoANADP oxidoreductase, encoded by k141_9_60.
- 3 Hydroxyphenylnonanoyl CoA <=> H2O + Phenyl nona 2 enoyl CoA in the cytosol. 3 hydroxyacyl Coa dehydratase   3R  3 hydroxyphenylnonanoyl CoA, encoded by k141_7_1.
- 3 Hydroxyphenylnonanoyl CoA + H2O => 3 Hydroxy 9 phenylnonanoic acid + CoA + H+ in the cytosol. R hydroxy phenyl acyl CoA thioesterase  Phenyl C90, encoded by k141_170_47.
- 3 Hydroxy 9 phenylnonanoic acid + ATP + CoA => 3 Hydroxyphenylnonanoyl CoA + AMP + Diphosphate in the cytosol. R 3 Hydroxyacid Acyl CoA Synthetase  Phenyl C90, encoded by k141_163_96.
- 3 Oxo 6 acetylthiohexanoyl CoA + H+ + NADPH <=> 3 Hydroxy 6 acetylthiohexanoyl CoA + NADP+ in the cytosol. R  Hydroxyacyl CoANADP oxidoreductase, encoded by k141_9_60.
- 3 Hydroxy 6 acetylthiohexanoyl CoA <=> 6 acetylthiohex 2 enoyl CoA + H2O in the cytosol. 3 hydroxyacyl Coa dehydratase   3R  3 hydroxy 6 acetylthiohexanoyl CoA, encoded by k141_7_1.
- 3 Hydroxy 6 acetylthiohexanoyl CoA + H2O => 3 Hydroxy 6acetylthiohexanoic acid + CoA + H+ in the cytosol. R hydroxy acetylthio acyl CoA thioesterase  Acetylthio C60, encoded by k141_170_47.
- 3 Hydroxy 6acetylthiohexanoic acid + ATP + CoA => 3 Hydroxy 6 acetylthiohexanoyl CoA + AMP + Diphosphate in the cytosol. R 3 Hydroxyacid Acyl CoA Synthetase  Acetylthio C60, encoded by k141_163_96.
- 3 Hydroxyhexadecanoic acid + ATP + CoA => 3 Hydroxyhexadecanoyl CoA + AMP + Diphosphate in the cytosol. R 3 Hydroxyacid Acyl CoA Synthetase  C160, encoded by k141_163_96.
- 3 Hydroxyhexadecanoyl CoA <=> H2O + Trans-Hexadec-2-enoyl-CoA in the cytosol. 3 hydroxyacyl Coa dehydratase   3R  3 hydroxyhexadecanoyl CoA, encoded by k141_7_1.
- 3 Hydroxyhexadecanoyl CoA + H2O => 3 Hydroxyhexadecanoic acid + CoA + H+ in the cytosol. R hydroxy acyl CoA thioesterase  C160, encoded by k141_170_47.
- 3 Hydroxypentanoic acid + ATP + CoA => 3 Hydroxpypentoyl CoA + AMP + Diphosphate in the cytosol. R 3 Hydroxyacid Acyl CoA Synthetase  C50, encoded by k141_163_96.
- 3 Hydroxpypentoyl CoA <=> H2O + Pent-2-enoyl-CoA in the cytosol. 3 hydroxyacyl Coa dehydratase   3R  3 hydroxypentanoyl CoA, encoded by k141_7_1.
- 3 Hydroxpypentoyl CoA + H2O => 3 Hydroxypentanoic acid + CoA + H+ in the cytosol. R hydroxy acyl CoA thioesterase  C50, encoded by k141_170_47.
- 3 Hydroxy 4 acetylthiobutanoic acid + ATP + CoA => 3 Hydroxy 4 acetylthiobutanyl CoA + AMP + Diphosphate in the cytosol. R 3 Hydroxyacid Acyl CoA Synthetase  Acetylthio C40, encoded by k141_163_96.
- 3 Hydroxy 4 acetylthiobutanyl CoA <=> 4 acetylthiobut 2 enoyl CoA + H2O in the cytosol. 3 hydroxyacyl Coa dehydratase   3R  3 hydroxy 4 acetylthiobutanoyl CoA, encoded by k141_7_1.
- 3 Hydroxy 4 acetylthiobutanyl CoA + H2O => 3 Hydroxy 4 acetylthiobutanoic acid + CoA + H+ in the cytosol. R hydroxy acetylthio acyl CoA thioesterase  Acetylthio C40, encoded by k141_170_47.